SRR9275130.asm1 (Gibbons-Lab/2021_microbiome_course_data): Carbohydrate Metabolism
Organism: an organism or community that the file does not name
8 reactions and 5 genes.
The model file names no subsystems; reactions are grouped by the subsystem or pathway that their identifiers have in BiGG, VMH, KEGG or MetaCyc, so a group may be only a fragment of its pathway.

- Acetate + ATP => Acetyl adenylate + Diphosphate in the cytosol. Acetate CoA ligase AMP-forming, encoded by k141_183_22.
- Acetyl adenylate + CoA <=> Acetyl-CoA + AMP in the cytosol. Acetyl adenylate CoA ligase AMP-forming, encoded by k141_183_22.
- D-Glucose <=> Beta-D-Glucose in the cytosol. Alpha-D-Glucose 1-epimerase, encoded by k141_218_30.
- ATP + Beta-D-Glucose => ADP + Beta D glucose 6 phosphate + H+ in the cytosol. ATP D-glucose 6-phosphotransferase, encoded by k141_44_15.
- ATP + D-Gluconate => 6-Phospho-D-gluconate + ADP + H+ in the cytosol. Gluconokinase, no gene assigned.
- Alpha D-glucose <=> D-Glucose in the cytosol. Aldose 1-epimerase (EC 5.1.3.3), encoded by k141_46_83.
- ATP + D-Glucose => ADP + D-Glucose 6-phosphate + H+ in the cytosol. Hexokinase (D-glucose:ATP), encoded by k141_44_15.
- ATP + Deamino-NAD+ + Ammonium => AMP + NAD+ + Diphosphate + H+ in the cytosol. NAD synthase (nh3), encoded by k141_103_12.